SRR9220216.asm1 (Gibbons-Lab/2021_microbiome_course_data): Exchange and demand reactions
Organism: an organism or community that the file does not name
441 reactions.

Boundary reactions, cytosol, leaves the system: 2-Octaprenyl-6-hydroxyphenol; P-Cresol; Aminoacetaldehyde; Heme O C49H56FeN4O5; Lipoate (protein bound); Siroheme.
Boundary reactions, extracellular space, both ways: (R)-Propane-1,2-diol; (S)-Propane-1,2-diol; 1,4-alpha-D-glucan; 1,5-Diaminopentane; 2',3'-Cyclic AMP; 2',3'-Cyclic CMP; 2',3'-Cyclic GMP; 2',3'-Cyclic UMP; 2,3-diaminopropionate; 2,5-diketo-D-gluconate; Meso-2,6-Diaminoheptanedioate; 2-Aminoethylphosphonate; 2-Dehydro-3-deoxy-D-gluconate; 2 Hydroxymethyl phenol; N 2 methyl 3 5 dinitrophenyl 4 methyl 3 5 dinitroaniline; D-Glycerate 2-phosphate; 3,4-Dihydroxyphenylacetaldehyde; N N bis 3 5 dinitrotolyl amine; 3 AMP; 3 CMP; Guanosine 3 phosphate; 3 Hydroxy 4 acetylthiobutanoic acid; 3-hydroxycinnamic acid; 3 Hydroxyphenylacetic acid C8H8O3; 3-(3-hydroxy-phenyl)propionate; 3-Methylbutanoic acid; 3-Oxoadipate; 3-Phospho-D-glycerate; 3 UMP; 4-Aminobutanoate; 4-aminobenzoyl-glutamate; 4-Amino-5-hydroxymethyl-2-methylpyrimidine; 4 Hydroxyphenylacetic acid C8H8O3; 4-Hydroxyphenylacetaldehyde; 4-Hydroxyphenylacetate; 4-Hydroxy-L-threonine; 5-Dehydro-D-gluconate; 5'-deoxyribose; 5-Methylthio-5-deoxy-D-ribulose 1-phosphate; 5-Methylthio-D-ribose; 6 Aminopenicillanic acid; 6 acetylthiohexanoic acid; L-alanine-D-glutamate-meso-2,6-diaminoheptanedioate-D-alanine; L-alanine-D-glutamate-meso-2,6-diaminoheptanedioate; L-alanine-D-glutamate; L-alanine-L-glutamate; Acetate; Acetoacetate; Acetaldehyde; N-Acetyl-D-galactosamine 1-phosphate; N-Acetyl-D-galactosamine; N-Acetyl-D-glucosamine 1-phosphate; N-Acetyl-D-glucosamine; N-Acetyl-D-mannosamine; N-Acetylmuramate; N-Acetylneuraminate; Cis-Aconitate; O-Acetyl-L-serine; R Acetoin; Adenine; Adenosine; Agmatine; Aminoimidazole-riboside; 2-Oxoglutarate; Beta-Alanine; Ala L asp L; Ala L glu L; Ala-L-Thr-L; D-Alanine; L-Alanine; Ala-Gln; Ala-His; Ala-Leu; D-Alanyl-D-alanine; L-alanylglycine; L alaninylhistidine; L alaninylleucine; L alaninylthreonine; L alaninyltryptophan; D-Allose; Allantoin; AMP; N-Acetyl-D-glucosamine(anhydrous)N-Acetylmuramic acid; D Arabinose; L-Arabinose; Arbutin; L-Arginine; L-Ascorbate; L-Asparagine; Arsenite; Arsenate; L-Aspartate; Butyrate (n-C4:0); Butanesulfonate; Butanesulfonate; Benzoate; Calcium; L-Carnosine; Cellobiose; Cys Gly; Choline; Choline sulfate; N,N'-diacetylchitobiose; Citrate; Chloride; CMP; CO2; Carbon monoxide; Co2+; Coprogen; Coprogen unloaded (no Fe(III)); Creatine cytosol; L-Carnitine; Cytosine; Crotonobetaine; Copper; Cu+; Hydrogen cyanide; Cyanate; D-Cysteine; L-Cysteine; Cytidine; Diacetylchitobiose; Deoxyadenosine; DAMP; Decanoate (n-C10:0); DCMP; Deoxycytidine; Dodecanoate (n-C12:0); DGMP; Deoxyguanosine; Dihydroxyacetone; DIMP C10H12N4O7P; Deoxyinosine; Dimethyl sulfide; Dimethyl sulfoxide; Dopamine; Deoxyribose; DTMP; DUMP; Deoxyuridine; 1-deoxy-D-xylulose; Enterochelin; Ethanolamine; Ethanesulfonate; Ethanesulfonate; Ethanol; D-Fructose 6-phosphate; Flavin adenine dinucleotide oxidized; Formaldehyde.
Boundary reactions, extracellular space, both ways: Fe2+; Iron (Fe3+); Fe(III)dicitrate; 2-3-dihydroxybenzoylserine trimer-Fe-III; Ferric 2,3-dihydroxybenzoylserine; Fe(III)hydroxamate; Fe(III)hydoxamate, unloaded; Ferrypyoverdine P putida KT2440 specific; Fe-enterobactin; Generic ferrioxamine-Fe-III; Ferroxamine minus Fe(3); FMN C17H19N4O9P; Folate; Formate; Formamide; D-Fructose; D-Fructuronate; L-Fucose; Fumarate; D-Glucose 1-phosphate; Sn-Glycero-3-phosphocholine; Sn-Glycero-3-phosphoethanolamine; Glycerophosphoglycerol; Sn-Glycero-3-phospho-1-inositol; Glycerophosphoserine; D-Glucose 6-phosphate; Alpha-D-Galactose 1-phosphate; Beta D-Galactose; D-Galactose; D Galactosamine C6H13NO5; D-Galactarate; D-Galactonate; L-Galactonate; D Galactarate; Galactitol; D-Galacturonate; D-Glucosamine 6-phosphate; D-Glucosamine; GDP; D-Glucose; Alpha D-glucose; D-Gluconate; D-Glucarate; D-Glucuronate 1-phosphate; D-Glucuronate; L-Glutamine; L-Glutamate; Beta-1,3/1,4-glucan (Barley, n=4, Glc beta1->3,4 Glc); Beta-1,3/1,4-glucan (Barley, n=6, Glc beta1->3,4 Glc); Gly asn L; Gly asp L; Gly-Cys; Glycine; Gly-Gln; Gly glu L; Gly-Leu; Gly-Met; Gly-Phe; Gly pro L C7H12N2O3; Gly-Tyr; D-Glyceraldehyde; Glycine betaine; Glycerol 2-phosphate; Glycerol 3-phosphate; (R)-Glycerate; Glycerol; Glycolate; L glycinylglutamine; L glycinylglutamate; Glycylglycine; Glycine-glycine-glutamine tripeptide; L Glycinylmethionine; Glycylphenylalanine; L glycinylserine; GMP; Guanosine; Oxidized glutathione; Reduced glutathione; GTP; Guanine; Hydrogen; Hydrogen peroxide; H2O; Hydrogen sulfide; H+; Hexadecanoate (n-C16:0); Hexadecenoate (n-C16:1); Hexanesulfonate; L-Histidine; L histidinylglycine; L histidinylhistidine; L-Homoserine; Heptanoate; Hydroquinone; Hexanoate (n-C6:0); Hypoxanthine; Isobutanol; Isocitrate; L-Idonate; L-Isoleucine; IMP; Indole; Myo-Inositol; Inosine; Isethionic acid; Iron bound extracellular staphyloferrin A; Iron bound extracellular staphyloferrin B; Isethionate; Potassium; D-Lactate; L-Lactate; Lactose; L-Leucine; Leucylleucine; Lipoate; Laminaribiose; Linoleic acid (all cis C18:2) n-6; L-Lysine; Lysine-glutamine-glycine tripeptide; L-Lyxose; M-Xylene; Alpha Methyl D glucoside; D-Malate; L-Malate; Maltose; Maltoheptaose; Maltohexaose; Maltopentaose; Maltotriose; Maltotetraose; D-Mannose 6-phosphate; D-Mannose; 2(alpha-D-Mannosyl)-D-glycerate; Beta Methylglucoside; Melibiose; Methanol; Met L ala L C8H16N2O3S; D-Methionine; L-Methionine; 1-O-methyl-Beta-D-glucuronate; L methionine R oxide; L Methionine S oxide; L-methionine-R-sulfoxide; L-Methionine Sulfoxide; Magnesium; Myo-Inositol hexakisphosphate; S-Methyl-L-methionine; Manganese; D-Mannitol; Molybdate.
Boundary reactions, extracellular space, both ways: Methanesulfonate; (2R,4S)-2-methyl-2,3,3,4-tetrahydroxytetrahydrofuran; Nitrous oxide; Nicotinate; Ammonium; NMN; Nitrite; Nitrate; Nitric oxide; Nonanoate; O2; Superoxide anion; Oxaloacetate; Octadecanoate (n-C18:0); Octadecenoate (n-C18:1); Octanoate (n-C8:0); D-Ornithine; L Ornithine; Ornithine; Orotate; P-methyltoluene; Phenylacetic acid; Phenylacetaldehyde; Phenylethyl alcohol; Phenethylamine; Penicillin G C16H18N2O4S; Pentanesulfonate; Phosphoenolpyruvate; L-Phenylalanine; 10 Phenyldecanoic acid; 7 Phenylheptanoic acid; 6 Phenylhexanoic acid; Protoheme; 9 Phenylnonanoic acid; 8 Phenyloctanoic acid; 5 phenylvaleric acid; Phosphate; (R)-Pantothenate; Propionate (n-C3:0); Propanal; Phosphonate; Diphosphate; Phenylpropanoate; Phosphonate; L-Proline; L-Prolinylglycine; Proline-histidine-glutamine tripeptide; O-Phospho-L-serine; Pseudouridine; Pentanoate; Putrescine; Petroselaidic acid; Pyridoxamine; Pyridoxal; Pyridoxine; Pyoverdine P putida specific; Pyruvate; Quinate; Alpha-D-Ribose 5-phosphate; Raffinose; D-Ribose; Riboflavin C17H20N4O6; L-Rhamnose; N Ribosylnicotinamide; Sulfur; Salicylate; Salmochelin-S4; Salmochelin-S4-Fe-III; Salicin; D-Sorbitol; Selenate; D-Serine; L-Serine; Serine-glutamine-glycine tripeptide; Siroheme; Shikimate; Selenite; Sulfite; Sulfate; Spermidine; Staphyloferrin A; Staphyloferrin B; Succinate; Sucrose; Sulfoacetate; Sulfoacetate; D-Tagatose; D-tartrate; L-tartrate; Taurine; Thiocyanate; Tetrathionate; Tagatose; Thiamin; L-Threonine; L-Threonine O-3-phosphate; Thymine; Thymidine; Trimethylamine; Trimethylamine N-oxide; 2 4 6 Trinitrotoluene; Toluene; Trehalose; L-Tryptophan; Thiosulfate; Tetradecanoate (n-C14:0); Tetradecenoate (n-C14:1); Trithionate; Tyramine; L-Tyrosine; Phosphotyrosine; UDP-N-acetyl-D-glucosamine; Undecaprenyl diphosphate; Undecaprenyl phosphate; UDP-N-acetyl-D-galactosamine; UDPglucose; UDPgalactose; UDP-D-glucuronate; UMP; Uracil; Urate; Urea; Uridine; Vaccenic acid; D Valine; L-Valine; Xanthine; Xanthosine 5'-phosphate; Xanthosine; Xylotriose; D-Xylose; Xylan (4 backbone units, 1 glcur side chain); Xylobiose; L-Xylulose; Zinc.